Phosphatidylcholine/Phosphatidylethanolamine Biosynthesis PC(16:1(9Z)/20:5(5Z,8Z,11Z,14Z,17Z)) | PE(16:1(9Z)/20:5(5Z,8Z,11Z,14Z,17Z)) (SMP0100183, PW101210)

Organism: Caenorhabditis elegans
Category: Metabolite Pathway / Metabolic

Description
Phosphatidylcholines (PC) are a class of phospholipids that incorporate a phosphocholine headgroup into a diacylglycerol backbone. They are the most abundant phospholipid in eukaryotic cell membranes and has both structural and signalling roles. In eukaryotes, there exist two phosphatidylcholine biosynthesis pathways: the Kennedy pathway and the methylation pathway. The Kennedy pathway begins with the direct phosphorylation of free choline into phosphocholine followed by conversion into CDP-choline and subsequently phosphatidylcholine. It is the major synthesis route in animals. In the visualization, all enzymes that are dark green in colour are membrane-localized. The first reaction of the Kennedy pathway involves the cytosol-localized enzyme choline/ethanolamine kinase catalyzing the conversion of choline into phosphocholine. Second, choline-phosphate cytidylyltransferase, localized to the endoplasmic reticulum membrane, catalyzes the conversion of phosphocholine to CDP-choline. Last, choline/ethanolaminephosphotransferase catalyzes phosphatidylcholine biosynthesis from CDP-choline. It requires either magnesium or manganese ions as cofactors. A parallel Kennedy pathway forms phosphatidylethanolamine from ethanolamine. Phosphatidylethanolamines (PE) are a class of phospholipids that incorporate a phosphoric acid headgroup into a diacylglycerol backbone. They are the second most abundant phospholipid in eukaryotic cell membranes, and contrary to phosphatidylcholine, they are concentrated with phosphatidylserine in the cell membrane's inner leaflet. Phosphatidylethanolamine is also synthesized from phosphatidylserine at the mitochondrial inner membrane by phosphatidylserine decarboxylase. Phosphatidylserine, itself, is synthesized using a base-exchange reaction with phosphatidylcholine. This reaction is catalyzed by phosphatidylserine synthase which is located in the endoplasmic reticulum membrane.

Proteins
PhosphatidylSerine SYnthase (pssy-1, Q09643); Phosphocholine CYtidylylTransferase (pcyt-2.1, X5LPX5); Putative choline-phosphate cytidylyltransferase (pcyt-1, P49583); Phosphatidylserine decarboxylase proenzyme, mitochondrial (psd-1, Q10949); Choline/EthanolaminePhosphoTransferase (cept-1, G5EC09); Putative choline kinase B3 (ckb-3, P46560)

Metabolites
Adenosine diphosphate; Adenosine triphosphate; CDP-Choline; CDP-Ethanolamine; Carbon dioxide; Choline; Cytidine monophosphate; Cytidine triphosphate; DG(16:1(9Z)/20:5(5Z,8Z,11Z,14Z,17Z)/0:0); Ethanolamine; Hydrogen Ion; L-Serine; O-Phosphoethanolamine; PC(16:1(9Z)/20:5(5Z,8Z,11Z,14Z,17Z)); PE(16:1(9Z)/20:5(5Z,8Z,11Z,14Z,17Z)); PS(16:1(9Z)/20:5(5Z,8Z,11Z,14Z,17Z)); Phosphorylcholine; Pyrophosphate

Steps
1. Ethanolamine + Adenosine triphosphate => Adenosine diphosphate + Hydrogen Ion + O-Phosphoethanolamine; catalyst: Putative choline kinase B3 (ckb-3); EC 2.7.1.82
2. Cytidine triphosphate + O-Phosphoethanolamine => CDP-Ethanolamine + Pyrophosphate; catalyst: Phosphocholine CYtidylylTransferase (pcyt-2.1); EC 2.7.7.14
3. CDP-Ethanolamine + DG(16:1(9Z)/20:5(5Z,8Z,11Z,14Z,17Z)/0:0) => Cytidine monophosphate + PE(16:1(9Z)/20:5(5Z,8Z,11Z,14Z,17Z)); catalyst: Choline/EthanolaminePhosphoTransferase (cept-1)
4. Transport: PE(16:1(9Z)/20:5(5Z,8Z,11Z,14Z,17Z)) [Endoplasmic Reticulum Membrane] => PE(16:1(9Z)/20:5(5Z,8Z,11Z,14Z,17Z)) [Mitochondrial Inner Membrane]
5. Transport: PS(16:1(9Z)/20:5(5Z,8Z,11Z,14Z,17Z)) [Endoplasmic Reticulum Membrane] => PS(16:1(9Z)/20:5(5Z,8Z,11Z,14Z,17Z)) [Mitochondrial Inner Membrane]
6. PS(16:1(9Z)/20:5(5Z,8Z,11Z,14Z,17Z)) => Carbon dioxide + PE(16:1(9Z)/20:5(5Z,8Z,11Z,14Z,17Z)); catalyst: Phosphatidylserine decarboxylase proenzyme, mitochondrial (psd-1)
7. CDP-Choline + DG(16:1(9Z)/20:5(5Z,8Z,11Z,14Z,17Z)/0:0) => Cytidine monophosphate + PC(16:1(9Z)/20:5(5Z,8Z,11Z,14Z,17Z)) + Hydrogen Ion; catalyst: Choline/EthanolaminePhosphoTransferase (cept-1)
8. PC(16:1(9Z)/20:5(5Z,8Z,11Z,14Z,17Z)) + L-Serine => Choline + PS(16:1(9Z)/20:5(5Z,8Z,11Z,14Z,17Z)); catalyst: PhosphatidylSerine SYnthase (pssy-1); EC 2.7.8.-
9. Choline + Adenosine triphosphate => Adenosine diphosphate + Phosphorylcholine; catalyst: Putative choline kinase B3 (ckb-3)
10. Cytidine triphosphate + Phosphorylcholine => CDP-Choline + Pyrophosphate; catalyst: Putative choline-phosphate cytidylyltransferase (pcyt-1); EC 2.7.7.15

References
PMID 28978773, PMID 26121959, PMID 9851916, PMID 12758145